Model Exported from COBRA Toolbox (emilpaulitz/PCM), a genome-scale metabolic model of an organism or community that the file does not name: subsystems with one or two reactions (part 1 of 3)

MetaCyc:L-glutamate biosynthesis V
- alpha-Ketoglutarate, 2-Oxoglutarate + Glutamine + 2 H+, proton + 2 Reduced ferredoxin -> 2 Glutamate + 2 Oxidized ferredoxin in the chloroplast. L-glutamate:ferredoxin oxidoreductase (transaminating) (EC 1.4.7.1), encoded by IHE45_04G070500 or IHE45_07G054200 or lcl_JAFBII010000004.1_prot_KAH7685911.1_1140 or lcl_JAFBII010000004.1_prot_KAH7685912.1_1141 or lcl_JAFBII010000004.1_prot_KAH7685913.1_1142 or lcl_JAFBII010000007.1_prot_KAH7677006.1_797 or lcl_JAFBII010000007.1_prot_KAH7677007.1_798.

MetaCyc:ammonia assimilation cycle II
- alpha-Ketoglutarate, 2-Oxoglutarate + Glutamine + 2 H+, proton + 2 Reduced ferredoxin -> 2 Glutamate + 2 Oxidized ferredoxin in the chloroplast. L-glutamate:ferredoxin oxidoreductase (transaminating) (EC 1.4.7.1), encoded by IHE45_04G070500 or IHE45_07G054200 or lcl_JAFBII010000004.1_prot_KAH7685911.1_1140 or lcl_JAFBII010000004.1_prot_KAH7685912.1_1141 or lcl_JAFBII010000004.1_prot_KAH7685913.1_1142 or lcl_JAFBII010000007.1_prot_KAH7677006.1_797 or lcl_JAFBII010000007.1_prot_KAH7677007.1_798.
- Adenosine 5-triphosphate + Ammonia + Glutamate -> Adenosine 5-diphosphate + Orthophosphate + Glutamine + H+, proton in the chloroplast. Gln synthetase (EC 6.3.1.2), encoded by IHE45_07G047700 or lcl_JAFBII010000005.1_prot_KAH7683468.1_2931 or lcl_JAFBII010000006.1_prot_KAH7679811.1_1316 or lcl_JAFBII010000007.1_prot_KAH7676907.1_698 or lcl_JAFBII010000018.1_prot_KAH7656023.1_742 or lcl_JAFBII010000018.1_prot_KAH7656024.1_743 or lcl_JAFBII010000018.1_prot_KAH7656025.1_741.

MetaCyc:glutamate-glutamine shuttle
- alpha-Ketoglutarate, 2-Oxoglutarate + Glutamine + 2 H+, proton + 2 Reduced ferredoxin -> 2 Glutamate + 2 Oxidized ferredoxin in the chloroplast. L-glutamate:ferredoxin oxidoreductase (transaminating) (EC 1.4.7.1), encoded by IHE45_04G070500 or IHE45_07G054200 or lcl_JAFBII010000004.1_prot_KAH7685911.1_1140 or lcl_JAFBII010000004.1_prot_KAH7685912.1_1141 or lcl_JAFBII010000004.1_prot_KAH7685913.1_1142 or lcl_JAFBII010000007.1_prot_KAH7677006.1_797 or lcl_JAFBII010000007.1_prot_KAH7677007.1_798.
- Adenosine 5-triphosphate + Ammonia + Glutamate -> Adenosine 5-diphosphate + Orthophosphate + Glutamine + H+, proton in the chloroplast. Gln synthetase (EC 6.3.1.2), encoded by IHE45_07G047700 or lcl_JAFBII010000005.1_prot_KAH7683468.1_2931 or lcl_JAFBII010000006.1_prot_KAH7679811.1_1316 or lcl_JAFBII010000007.1_prot_KAH7676907.1_698 or lcl_JAFBII010000018.1_prot_KAH7656023.1_742 or lcl_JAFBII010000018.1_prot_KAH7656024.1_743 or lcl_JAFBII010000018.1_prot_KAH7656025.1_741.

Isoquinoline alkaloid biosynthesis
- O2, oxygen + 2 L-Tyrosine -> 2 3,4-Dihydroxy-L-phenylalanine in the chloroplast. 1,2-benzenediol:oxygen oxidoreductase (EC 1.10.3.1, 1.14.18.1), encoded by IHE45_15G106400 or IHE45_19G003000.
- S-Adenosylmethionine + (S)-Scoulerine -> Adenosylhomocysteine + H+, proton + Isocorypalmine in the chloroplast. S-adenosyl-L-methionine:(S)-scoclaurine 9-O-methyltransferase (EC 2.1.1.117), encoded by ndhD_GeneID:38328388_NADH. Evidence and GPR from Uniprot or BRENDA

MetaCyc:L-glutamate biosynthesis IV
- NADH + alpha-Ketoglutarate, 2-Oxoglutarate + Glutamine + H+, proton -> NAD+ + 2 Glutamate in the chloroplast. L-glutamate:NAD+ oxidoreductase (transaminating) (EC 1.4.1.14), encoded by lcl_JAFBII010000004.1_prot_KAH7685911.1_1140 or lcl_JAFBII010000004.1_prot_KAH7685912.1_1141 or lcl_JAFBII010000004.1_prot_KAH7685913.1_1142.

MetaCyc:ammonia assimilation cycle I
- NADH + alpha-Ketoglutarate, 2-Oxoglutarate + Glutamine + H+, proton -> NAD+ + 2 Glutamate in the chloroplast. L-glutamate:NAD+ oxidoreductase (transaminating) (EC 1.4.1.14), encoded by lcl_JAFBII010000004.1_prot_KAH7685911.1_1140 or lcl_JAFBII010000004.1_prot_KAH7685912.1_1141 or lcl_JAFBII010000004.1_prot_KAH7685913.1_1142.
- Adenosine 5-triphosphate + Ammonia + Glutamate -> Adenosine 5-diphosphate + Orthophosphate + Glutamine + H+, proton in the chloroplast. Gln synthetase (EC 6.3.1.2), encoded by IHE45_07G047700 or lcl_JAFBII010000005.1_prot_KAH7683468.1_2931 or lcl_JAFBII010000006.1_prot_KAH7679811.1_1316 or lcl_JAFBII010000007.1_prot_KAH7676907.1_698 or lcl_JAFBII010000018.1_prot_KAH7656023.1_742 or lcl_JAFBII010000018.1_prot_KAH7656024.1_743 or lcl_JAFBII010000018.1_prot_KAH7656025.1_741.

MetaCyc:glutathione-peroxide redox reactions
- NADPH + H+, proton + Glutathione disulfide -> NADP+ + 2 Glutathione in the chloroplast. glutathione:NADP+ oxidoreductase (EC 1.8.1.7), encoded by IHE45_13G077000.
- Hydrogen peroxide + 2 Glutathione -> 2 H2O, water + Glutathione disulfide in the chloroplast. glutathione:hydrogen-peroxide oxidoreductase (EC 1.11.1.9), encoded by lcl_JAFBII010000008.1_prot_KAH7674940.1_1648 or lcl_JAFBII010000008.1_prot_KAH7674941.1_1647. Imported from aragem model, gpr from Uniprot

MetaCyc:UTP and CTP de novo biosynthesis
- Adenosine 5-triphosphate + Uridine 5-phosphate <-> Adenosine 5-diphosphate + Uridine diphosphate in the chloroplast. ATP:UMP phosphotransferase (EC 2.7.4.14, 2.7.4.22), encoded by IHE45_10G084500 or lcl_JAFBII010000010.1_prot_KAH7671304.1_1248.
- Adenosine 5-triphosphate + Uridine diphosphate -> Adenosine 5-diphosphate + Uridine triphosphate in the chloroplast. ATP:UDP phosphotransferase (EC 2.7.4.6), encoded by IHE45_14G106700 or lcl_JAFBII010000014.1_prot_KAH7664216.1_1599.

MetaCyc:glycine degradation
- Serine -> Ammonia + Pyruvate in the chloroplast. L-serine ammonia-lyase (EC 4.3.1.19, 4.3.1.17), encoded by IHE45_08G036400.

MetaCyc:ethanol degradation II
- Adenosine 5-triphosphate + CoA + Acetate -> Diphosphate, Pyrophosphate + Adenosine 5-monophosphate + [FA0705] CoA 2:0 [Acetyl coenzyme A] in the chloroplast. Acetate:CoA ligase (AMP-forming) (EC 6.2.1.1), encoded by lcl_JAFBII010000005.1_prot_KAH7683404.1_2867.

MetaCyc:L-glutamine degradation I
- H2O, water + Glutamine -> Ammonia + Glutamate in the chloroplast. L-glutamine amidohydrolase (EC 1.4.7.1, 2.6.1.85, 6.3.4.2, 6.3.5.5), encoded by IHE45_01G030800 or IHE45_04G070500 or IHE45_07G054200 or lcl_JAFBII010000004.1_prot_KAH7685911.1_1140 or lcl_JAFBII010000004.1_prot_KAH7685912.1_1141 or lcl_JAFBII010000004.1_prot_KAH7685913.1_1142 or lcl_JAFBII010000007.1_prot_KAH7677006.1_797 or lcl_JAFBII010000007.1_prot_KAH7677007.1_798.

MetaCyc:L-alanine biosynthesis II
- alpha-Ketoglutarate, 2-Oxoglutarate + L-Alanine <-> Pyruvate + Glutamate in the chloroplast. L-alanine:2-oxoglutarate aminotransferase (EC 2.6.1.2), encoded by lcl_JAFBII010000008.1_prot_KAH7675527.1_2234 or lcl_JAFBII010000008.1_prot_KAH7675528.1_2235 or lcl_JAFBII010000008.1_prot_KAH7675529.1_2236.

MetaCyc:L-alanine degradation II (to D-lactate)
- alpha-Ketoglutarate, 2-Oxoglutarate + L-Alanine <-> Pyruvate + Glutamate in the chloroplast. L-alanine:2-oxoglutarate aminotransferase (EC 2.6.1.2), encoded by lcl_JAFBII010000008.1_prot_KAH7675527.1_2234 or lcl_JAFBII010000008.1_prot_KAH7675528.1_2235 or lcl_JAFBII010000008.1_prot_KAH7675529.1_2236.
- H2O, water + NAD+ + Glutamate <-> NADH + Ammonia + alpha-Ketoglutarate, 2-Oxoglutarate + H+, proton in the chloroplast. L-glutamate:NAD+ oxidoreductase (deaminating) (EC 1.4.1.14, 1.4.1.2, 1.4.1.3), encoded by lcl_JAFBII010000004.1_prot_KAH7685911.1_1140 or lcl_JAFBII010000004.1_prot_KAH7685912.1_1141 or lcl_JAFBII010000004.1_prot_KAH7685913.1_1142. Imported from aragem model, gpr from Uniprot

MetaCyc:L-alanine degradation III
- alpha-Ketoglutarate, 2-Oxoglutarate + L-Alanine <-> Pyruvate + Glutamate in the chloroplast. L-alanine:2-oxoglutarate aminotransferase (EC 2.6.1.2), encoded by lcl_JAFBII010000008.1_prot_KAH7675527.1_2234 or lcl_JAFBII010000008.1_prot_KAH7675528.1_2235 or lcl_JAFBII010000008.1_prot_KAH7675529.1_2236.

MetaCyc:reactive oxygen species degradation
- 2 H+, proton + 2 Superoxide <-> O2, oxygen + Hydrogen peroxide in the chloroplast. superoxide:superoxide oxidoreductase (EC 1.15.1.1), encoded by IHE45_01G014500 or IHE45_02G059100 or IHE45_14G065000 or IHE45_16G001500 or lcl_JAFBII010000001.1_prot_KAH7691685.1_234 or lcl_JAFBII010000001.1_prot_KAH7691686.1_235.
- Hydrogen peroxide + 2 Glutathione -> 2 H2O, water + Glutathione disulfide in the chloroplast. glutathione:hydrogen-peroxide oxidoreductase (EC 1.11.1.9), encoded by lcl_JAFBII010000008.1_prot_KAH7674940.1_1648 or lcl_JAFBII010000008.1_prot_KAH7674941.1_1647. Imported from aragem model, gpr from Uniprot

MetaCyc:superoxide radicals degradation
- 2 H+, proton + 2 Superoxide <-> O2, oxygen + Hydrogen peroxide in the chloroplast. superoxide:superoxide oxidoreductase (EC 1.15.1.1), encoded by IHE45_01G014500 or IHE45_02G059100 or IHE45_14G065000 or IHE45_16G001500 or lcl_JAFBII010000001.1_prot_KAH7691685.1_234 or lcl_JAFBII010000001.1_prot_KAH7691686.1_235.

MetaCyc:malate-oxaloacetate shuttle I
- NAD+ + Malate <-> NADH + Oxaloacetate + H+, proton in the chloroplast. (S)-malate:NAD+ oxidoreductase (EC 1.1.1.37), encoded by IHE45_05G219100 or IHE45_19G024900.

MetaCyc:malate-oxaloacetate shuttle II
- NAD+ + Malate <-> NADH + Oxaloacetate + H+, proton in the chloroplast. (S)-malate:NAD+ oxidoreductase (EC 1.1.1.37), encoded by IHE45_05G219100 or IHE45_19G024900.
- NADP+ + Malate <-> NADPH + Oxaloacetate + H+, proton in the chloroplast. (S)-malate:NADP+ oxidoreductase (EC 1.1.1.82), encoded by IHE45_01G014400.

MetaCyc:L-aspartate biosynthesis
- alpha-Ketoglutarate, 2-Oxoglutarate + Aspartate <-> Glutamate + Oxaloacetate in the chloroplast. L-Aspartate:2-oxoglutarate aminotransferase (EC 2.6.1.1), encoded by lcl_JAFBII010000008.1_prot_KAH7675023.1_1730.

MetaCyc:L-aspartate degradation I
- alpha-Ketoglutarate, 2-Oxoglutarate + Aspartate <-> Glutamate + Oxaloacetate in the chloroplast. L-Aspartate:2-oxoglutarate aminotransferase (EC 2.6.1.1), encoded by lcl_JAFBII010000008.1_prot_KAH7675023.1_1730.

MetaCyc:L-homoserine biosynthesis
- Adenosine 5-triphosphate + Aspartate -> Adenosine 5-diphosphate + Aspartyl-4-phosphate in the chloroplast. ATP:L-aspartate 4-phosphotransferase (EC 2.7.2.4), encoded by lcl_JAFBII010000014.1_prot_KAH7664027.1_1410 or lcl_JAFBII010000014.1_prot_KAH7664029.1_1412.
- NADP+ + Orthophosphate + Aspartate 4-semialdehyde <-> NADPH + H+, proton + Aspartyl-4-phosphate in the chloroplast. L-Aspartate-4-semialdehyde:NADP+ oxidoreductase (phosphorylating) (EC 1.2.1.11), encoded by IHE45_13G031000.

MetaCyc:CMP phosphorylation
- Adenosine 5-triphosphate + Cytidine 5-monophosphate <-> Adenosine 5-diphosphate + CDP in the chloroplast. ATP:CMP phosphotransferase (EC 2.7.4.14, 2.7.4.25), no gene assigned. Imported from aragem model, gpr from Uniprot
- Adenosine 5-triphosphate + CDP -> Adenosine 5-diphosphate + Cytidine triphosphate in the chloroplast. ATP:CDP phosphotransferase (EC 2.7.4.6), encoded by IHE45_14G106700 or lcl_JAFBII010000014.1_prot_KAH7664216.1_1599.

MetaCyc:glycerol-3-phosphate shuttle
- NADH + H+, proton + Dihydroxyacetone phosphate -> NAD+ + sn-Glycerol 3-phosphate in the chloroplast. sn-Glycerol-3-phosphate:NAD+ 2-oxidoreductase (EC 1.1.1.8), encoded by IHE45_09G057800.

MetaCyc:glutathione biosynthesis
- Adenosine 5-triphosphate + Glutamate + Cysteine -> Adenosine 5-diphosphate + Orthophosphate + gamma-L-Glutamyl-L-cysteine in the chloroplast. L-glutamate:L-cysteine gamma-ligase (ADP-forming) (EC 6.3.2.2), encoded by lcl_JAFBII010000007.1_prot_KAH7677895.1_1686 or lcl_JAFBII010000007.1_prot_KAH7677896.1_1687.
- Adenosine 5-triphosphate + Glycine + gamma-L-Glutamyl-L-cysteine -> Adenosine 5-diphosphate + Orthophosphate + Glutathione + 2 H+, proton in the chloroplast. gamma-L-glutamyl-L-cysteine:glycine ligase (ADP-forming) (EC 6.3.2.3), no gene assigned. Imported from aragem model, gpr from Uniprot

MetaCyc:L-cysteine biosynthesis I
- Hydrosulfide + O-Acetyl-L-serine -> Acetate + Cysteine in the chloroplast. O3-acetyl-L-serine:hydrogen-sulfide 2-amino-2-carboxyethyltransferase; (EC 2.5.1.47), encoded by IHE45_08G029400 or IHE45_19G129500 or lcl_JAFBII010000008.1_prot_KAH7673773.1_480 or lcl_JAFBII010000008.1_prot_KAH7673774.1_481 or lcl_JAFBII010000008.1_prot_KAH7673775.1_482 or lcl_JAFBII010000008.1_prot_KAH7673776.1_483 or lcl_JAFBII010000008.1_prot_KAH7673777.1_484.

MetaCyc:beta-alanine biosynthesis II
- NAD+ + 3-Hydroxypropanoate <-> NADH + H+, proton + 3-Oxopropanoate in the chloroplast. 3-hydroxypropanoate:NAD+ oxidoreductase (EC 1.1.1.59), no gene assigned. Evidence and GPR from Uniprot or BRENDA
- Adenosine 5-triphosphate + CoA + 4 H+, proton + Propanoate -> Diphosphate, Pyrophosphate + Adenosine 5-monophosphate + Propanoyl-CoA in the chloroplast. Propanoate:CoA ligase (AMP-forming) (EC 6.2.1.1), encoded by lcl_JAFBII010000005.1_prot_KAH7683404.1_2867.

MetaCyc:adenosine deoxyribonucleotides de novo biosynthesis I
- Adenosine 5-triphosphate + dADP -> Adenosine 5-diphosphate + dATP in the chloroplast. ATP:dADP phosphotransferase (EC 2.7.4.6), encoded by IHE45_14G106700 or lcl_JAFBII010000014.1_prot_KAH7664216.1_1599.

MetaCyc:photosynthesis light reactions I (plastocyanin)
- NADP+ + H+, proton + 2 Reduced ferredoxin <-> NADPH + 2 Oxidized ferredoxin in the chloroplast. Ferredoxin:NADP+ oxidoreductase (EC 1.18.1.2), encoded by At1g20020 and lcl_JAFBII010000019.1_prot_KAH7653846.1_1663.

MetaCyc:L-phenylalanine biosynthesis III (cytosolic, plants)
- H+, proton + Prephenate <-> H2O, water + CO2, carbon dioxide + Phenylpyruvate in the chloroplast. prephenate hydro-lyase (decarboxylating; phenylpyruvate-forming) (EC 4.2.1.91, 4.2.1.51), encoded by IHE45_05G001400.

MetaCyc:L-citrulline degradation
- Adenosine 5-triphosphate + Carbamate <-> Adenosine 5-diphosphate + H+, proton + Carbamoyl phosphate in the chloroplast. ATP:carbamate phosphotransferase (EC 6.3.5.5), encoded by IHE45_01G030800 or lcl_JAFBII010000004.1_prot_KAH7686468.1_1697.
- L-Ornithine + Carbamoyl phosphate <-> Orthophosphate + L-Citrulline in the chloroplast. Carbamoyl-phosphate:L-ornithine carbamoyltransferase (EC 2.1.3.3), encoded by IHE45_17G112300.

MetaCyc:L-threonine biosynthesis
- Adenosine 5-triphosphate + Homoserine -> Adenosine 5-diphosphate + H+, proton + O-Phosphohomoserine in the chloroplast. H-Ser kinase (EC 2.7.1.39), encoded by IHE45_11G070900.
- H2O, water + O-Phosphohomoserine -> Orthophosphate + L-Threonine in the chloroplast. O-phospho-L-homoserine phosphate-lyase (adding water;L-threonine-forming) (EC 4.2.3.1), encoded by IHE45_04G080700.

MetaCyc:L-tyrosine biosynthesis II
- Chorismate <-> Prephenate in the chloroplast. Chorismate pyruvatemutase (EC 5.4.99.5), encoded by IHE45_19G016300.
- alpha-Ketoglutarate, 2-Oxoglutarate + Arogenate <-> Glutamate + Prephenate in the chloroplast. L-arogenate:2-oxoglutarate aminotransferase (EC 2.6.1.79), encoded by IHE45_04G037000.

MetaCyc:3-dehydroquinate biosynthesis I
- H2O, water + Phosphoenolpyruvate + Erythrose 4-phosphate <-> Orthophosphate + 3-Deoxy-D-arabino-heptulosonate-7-phosphate in the chloroplast. Phosphoenolpyruvate:D-erythrose-4-phosphate C-(1-carboxyvinyl)transferase (phosphate hydrolysing, 2-carboxy-2-oxoethyl-forming) (EC 2.5.1.54), encoded by IHE45_04G170200 or IHE45_05G186800 or IHE45_19G115800 or lcl_JAFBII010000004.1_prot_KAH7687508.1_2737 or lcl_JAFBII010000005.1_prot_KAH7683482.1_2945 or lcl_JAFBII010000019.1_prot_KAH7653999.1_1816.
- 3-Deoxy-D-arabino-heptulosonate-7-phosphate -> Orthophosphate + 3-Dehydroquinate in the chloroplast. 2-Dehydro-3-deoxy-D-arabino-heptonate 7-phosphate phosphate-lyase (cyclyzing) (EC 4.2.3.4), encoded by IHE45_05G151600 or lcl_JAFBII010000005.1_prot_KAH7682933.1_2397 or lcl_JAFBII010000005.1_prot_KAH7682934.1_2396.

MetaCyc:gallate biosynthesis
- 3-Dehydroquinate <-> H2O, water + 3-Dehydroshikimate in the chloroplast. 3-dehydroquinate hydro-lyase (EC 4.2.1.10), no gene assigned.

MetaCyc:L-proline biosynthesis I (from L-glutamate)
- L-glutamic <-> H2O, water + H+, proton + (S)-1-pyrroline-5-carboxylate in the chloroplast. (spontaneous), no gene assigned.

MetaCyc:L-proline biosynthesis III (from L-ornithine)
- L-glutamic <-> H2O, water + H+, proton + (S)-1-pyrroline-5-carboxylate in the chloroplast. (spontaneous), no gene assigned.
- alpha-Ketoglutarate, 2-Oxoglutarate + L-Ornithine + H+, proton <-> Glutamate + L-glutamic in the chloroplast. L-ornithine:2-oxo-acid aminotransferase (EC 2.6.1.13), encoded by lcl_JAFBII010000012.1_prot_KAH7667087.1_589. Evidence and GPR from Uniprot or BRENDA

MetaCyc:L-proline degradation I
- L-glutamic <-> H2O, water + H+, proton + (S)-1-pyrroline-5-carboxylate in the chloroplast. (spontaneous), no gene assigned.

MetaCyc:seleno-amino acid biosynthesis (plants)
- O-Acetyl-L-serine + Hydrogen selenide -> Acetate + H+, proton + L-Selenocysteine in the chloroplast. O3-Acetyl-L-serine acetate-lyase (adding hydrogen sulfide) (EC 2.5.1.47), encoded by IHE45_08G029400 or IHE45_19G129500 or lcl_JAFBII010000008.1_prot_KAH7673773.1_480 or lcl_JAFBII010000008.1_prot_KAH7673774.1_481 or lcl_JAFBII010000008.1_prot_KAH7673775.1_482 or lcl_JAFBII010000008.1_prot_KAH7673776.1_483 or lcl_JAFBII010000008.1_prot_KAH7673777.1_484.
- 5-Methyltetrahydropteroyltri-L-glutamate + Selenohomocysteine -> Tetrahydropteroyltri-L-glutamate + L-Selenomethionine in the chloroplast. 5-methyltetrahydropteroyltri-L-glutamate:L-selenohomocysteine Se-methyltransferase (EC 2.1.1.14), encoded by lcl_JAFBII010000008.1_prot_KAH7675250.1_1957 or lcl_JAFBII010000015.1_prot_KAH7661580.1_1026.

MetaCyc:beta-carotene biosynthesis
- Lycopene -> gamma-carotene in the chloroplast. carotenoid beta-end group lyase (decyclizing) (EC 5.5.1.19), no gene assigned.
- gamma-carotene -> beta-Carotene in the chloroplast. carotenoid beta-end group lyase (decyclizing) (EC 5.5.1.19), no gene assigned.

MetaCyc:L-methionine biosynthesis II
- Homocysteine + 5-Methyltetrahydropteroyltri-L-glutamate -> L-Methionine + Tetrahydropteroyltri-L-glutamate in the chloroplast. 5-Methyltetrahydropteroyltri-L-glutamate:L-homocysteine S-methyltransferase (EC 2.1.1.14), encoded by lcl_JAFBII010000008.1_prot_KAH7675250.1_1957 or lcl_JAFBII010000015.1_prot_KAH7661580.1_1026.
- Adenosine 5-triphosphate + Homoserine -> Adenosine 5-diphosphate + H+, proton + O-Phosphohomoserine in the chloroplast. H-Ser kinase (EC 2.7.1.39), encoded by IHE45_11G070900.

MetaCyc:S-adenosyl-L-methionine salvage II
- H2O, water + Adenosylhomocysteine -> Homocysteine + Adenosine in the chloroplast. S-adenosyl-L-homocysteine hydrolase (EC 3.13.2.1), encoded by Potri.001G320500 or Potri.017G059400. Evidence and GPR from Uniprot or BRENDA
- Homocysteine + 5-Methyltetrahydropteroyltri-L-glutamate -> L-Methionine + Tetrahydropteroyltri-L-glutamate in the chloroplast. 5-Methyltetrahydropteroyltri-L-glutamate:L-homocysteine S-methyltransferase (EC 2.1.1.14), encoded by lcl_JAFBII010000008.1_prot_KAH7675250.1_1957 or lcl_JAFBII010000015.1_prot_KAH7661580.1_1026.

MetaCyc:violaxanthin, antheraxanthin and zeaxanthin interconversion
- O2, oxygen + 2 H+, proton + 2 Reduced ferredoxin + Zeaxanthin -> H2O, water + 2 Oxidized ferredoxin + Antheraxanthin in the chloroplast. zeaxanthin,NADH:oxygen oxidoreductase (EC 1.14.15.21), encoded by IHE45_18G022400.
- O2, oxygen + 2 H+, proton + 2 Reduced ferredoxin + Antheraxanthin -> H2O, water + 2 Oxidized ferredoxin + Violaxanthin in the chloroplast. zeaxanthin,NADH:oxygen oxidoreductase (EC 1.14.15.21), encoded by IHE45_18G022400.

MetaCyc:neoxanthin biosynthesis
- Violaxanthin <-> neoxanthin in the chloroplast. violaxanthin-neoxanthin isomerase (epoxide-opening) (EC 5.3.99.9), no gene assigned.
- neoxanthin <-> 9'-cis-Neoxanthin in the chloroplast. rxn04758 (EC 1.14.15.24), no gene assigned.

MetaCyc:abscisic acid biosynthesis
- O2, oxygen + 9'-cis-Neoxanthin <-> Xanthoxin + C25-Allenic-apo-aldehyde in the chloroplast. 9'-cis-Neoxanthin:9-cis-epoxycarotenoid dioxygenase (EC 1.13.11.51), encoded by IHE45_08G128900 or IHE45_15G080400.

MetaCyc:UDP-alpha-D-glucose biosynthesis
- beta-D-glucose 6-phosphate <-> Glucose 1-phosphate in the chloroplast. Phosphoglucomutase (EC 5.4.2.2), encoded by IHE45_16G046000 or lcl_JAFBII010000005.1_prot_KAH7683467.1_2930 or lcl_JAFBII010000016.1_prot_KAH7659676.1_745.
- 2 H+, proton + Glucose 1-phosphate <-> D-Glucose 6-phosphate in the chloroplast. alpha-D-glucose 1,6-phosphomutase (EC 5.4.2.2), encoded by IHE45_16G046000 or lcl_JAFBII010000016.1_prot_KAH7659676.1_745.

MetaCyc:ascorbate glutathione cycle
- Hydrogen peroxide + 2 Ascorbate -> 2 H2O, water + 2 Monodehydroascorbate in the chloroplast. L-ascorbate peroxidase (EC 1.11.1.11), encoded by IHE45_10G071700 or lcl_JAFBII010000010.1_prot_KAH7671120.1_1063 or lcl_JAFBII010000010.1_prot_KAH7671121.1_1064 or lcl_JAFBII010000010.1_prot_KAH7671122.1_1062.

MetaCyc:CO2 fixation into oxaloacetate (anaplerotic)
- H+, proton + Bicarbonate <-> H2O, water + CO2, carbon dioxide in the chloroplast. carbonate hydro-lyase (carbon-dioxide-forming) (EC 4.2.1.1), no gene assigned.

MetaCyc:cyanate degradation
- H+, proton + Bicarbonate <-> H2O, water + CO2, carbon dioxide in the chloroplast. carbonate hydro-lyase (carbon-dioxide-forming) (EC 4.2.1.1), no gene assigned.
- H+, proton + Bicarbonate + Cyanate -> CO2, carbon dioxide + Carbamate in the chloroplast. carbamate hydro-lyase; (EC 4.2.1.104), encoded by Potri.010G068200. Evidence and GPR from Uniprot or BRENDA

MetaCyc:sulfate activation for sulfonation
- Adenosine 5-triphosphate + Sulfate + H+, proton -> Diphosphate, Pyrophosphate + Adenosine 5-phosphosulfate in the chloroplast. ATP sulfurylase (EC 2.7.7.4), encoded by IHE45_04G141800 or IHE45_13G080500 or IHE45_15G062300 or lcl_JAFBII010000004.1_prot_KAH7687012.1_2241 or lcl_JAFBII010000015.1_prot_KAH7661419.1_866.
- Adenosine 5-triphosphate + 3 H+, proton + Adenosine 5-phosphosulfate -> Adenosine 5-diphosphate + 3'-Phosphoadenylyl sulfate in the chloroplast. ATP:adenylylsulfate 3'-phosphotransferase (EC 2.7.1.25), encoded by IHE45_19G111500. Imported from aragem model, gpr from Uniprot

UMP synthesis
- H2O, water + 2 Adenosine 5-triphosphate + Glutamine + Bicarbonate -> 2 Adenosine 5-diphosphate + Orthophosphate + Glutamate + 2 H+, proton + Carbamoyl phosphate in the chloroplast. CBP synthase (EC 6.3.5.5), encoded by lcl_JAFBII010000004.1_prot_KAH7686468.1_1697 and At3g27740.

MetaCyc:L-glutamine biosynthesis I
- Adenosine 5-triphosphate + Ammonia + Glutamate -> Adenosine 5-diphosphate + Orthophosphate + Glutamine + H+, proton in the chloroplast. Gln synthetase (EC 6.3.1.2), encoded by IHE45_07G047700 or lcl_JAFBII010000005.1_prot_KAH7683468.1_2931 or lcl_JAFBII010000006.1_prot_KAH7679811.1_1316 or lcl_JAFBII010000007.1_prot_KAH7676907.1_698 or lcl_JAFBII010000018.1_prot_KAH7656023.1_742 or lcl_JAFBII010000018.1_prot_KAH7656024.1_743 or lcl_JAFBII010000018.1_prot_KAH7656025.1_741.

glutamine synthesis
- Adenosine 5-triphosphate + Ammonia + Glutamate -> Adenosine 5-diphosphate + Orthophosphate + Glutamine + H+, proton in the chloroplast. Gln synthetase (EC 6.3.1.2), encoded by IHE45_07G047700 or lcl_JAFBII010000005.1_prot_KAH7683468.1_2931 or lcl_JAFBII010000006.1_prot_KAH7679811.1_1316 or lcl_JAFBII010000007.1_prot_KAH7676907.1_698 or lcl_JAFBII010000018.1_prot_KAH7656023.1_742 or lcl_JAFBII010000018.1_prot_KAH7656024.1_743 or lcl_JAFBII010000018.1_prot_KAH7656025.1_741.

THF recycling
- NADH + CO2, carbon dioxide <-> NAD+ + Formate in the chloroplast. For dehydrogenase (EC 1.2.1.2), encoded by lcl_JAFBII010000017.1_prot_KAH7658714.1_1590 or lcl_JAFBII010000017.1_prot_KAH7658715.1_1591.
- Adenosine 5-triphosphate + Formate + 5,6,7,8-Tetrahydrofolate -> Adenosine 5-diphosphate + Orthophosphate + 10-Formyltetrahydrofolate in the chloroplast. For-THF ligase (EC 6.3.4.3), encoded by lcl_JAFBII010000018.1_prot_KAH7656160.1_878.

MetaCyc:nitrate reduction II (assimilatory)
- 8 H+, proton + Nitrite + 6 Reduced ferredoxin -> 2 H2O, water + Ammonia + 6 Oxidized ferredoxin in the chloroplast. Fd-NO2 reductase (EC 1.7.7.1), encoded by IHE45_18G022100.

nitrate assimilation
- 8 H+, proton + Nitrite + 6 Reduced ferredoxin -> 2 H2O, water + Ammonia + 6 Oxidized ferredoxin in the chloroplast. Fd-NO2 reductase (EC 1.7.7.1), encoded by IHE45_18G022100.

NAD synthesis
- Dihydroxyacetone phosphate + iminoaspartate -> 2 H2O, water + Orthophosphate + H+, proton + quinolinate in the chloroplast. Quinolinate synthase (EC 2.5.1.72), no gene assigned.
- 2 H+, proton + 5-Phosphoribosyl 1-pyrophosphate + quinolinate -> CO2, carbon dioxide + Diphosphate, Pyrophosphate + Nicotinic acid ribonucleotide in the chloroplast. quinolinic acid phosphoribosyltransferase (EC 2.4.2.19), no gene assigned.

PRPP synthesis
- Adenosine 5-triphosphate + D-Ribose 5-phosphate -> Adenosine 5-monophosphate + H+, proton + 5-Phosphoribosyl 1-pyrophosphate in the chloroplast. R5P diphosphokinase (EC 2.7.6.1), encoded by IHE45_08G047300 or IHE45_16G013900 or lcl_JAFBII010000008.1_prot_KAH7674063.1_770 or lcl_JAFBII010000016.1_prot_KAH7659164.1_233 or lcl_JAFBII010000016.1_prot_KAH7659165.1_234.

pyruvate decarboxylation
- (R)-N6-lipoyl-L-lysyl-[protein] + 2-(alpha-Hydroxyethyl)thiamine diphosphate -> ThPP, Thiamine pyrophosphate + (R)-N6-(S8-acetyldihydrolipoyl)-L-lysine residue in the chloroplast. Pyr dehydrogenase (EC 1.2.4.1), encoded by IHE45_01G071500 or IHE45_04G126900 or IHE45_15G048600 or lcl_JAFBII010000001.1_prot_KAH7692507.1_1056 or lcl_JAFBII010000004.1_prot_KAH7686780.1_2009 or lcl_JAFBII010000015.1_prot_KAH7661208.1_655.

MetaCyc:UDP-alpha-D-galactose biosynthesis
- UDP-Glucose <-> UDP-alpha-D-galactose in the chloroplast. UDPG epimerase (EC 5.1.3.2), no gene assigned.

UDP-galactose synthesis
- UDP-Glucose <-> UDP-alpha-D-galactose in the chloroplast. UDPG epimerase (EC 5.1.3.2), no gene assigned.

lysine synthesis
- Pyruvate + Aspartate 4-semialdehyde -> H2O, water + H+, proton + (2S,4S)-4-Hydroxy-2,3,4,5-tetrahydrodipicolinate in the chloroplast. Tetrahydrodipicolinate synthase (EC 4.3.3.7), no gene assigned.
- H+, proton + meso-Diaminopimelate -> CO2, carbon dioxide + Lysine in the chloroplast. DAP decarboxylase (EC 4.1.1.20), encoded by IHE45_05G143800 or lcl_JAFBII010000005.1_prot_KAH7682790.1_2254 or lcl_JAFBII010000005.1_prot_KAH7682791.1_2253.

lysophosphatidic acid synthesis, chloroplast
- sn-Glycerol 3-phosphate [chloroplast] + [FA0706] 16:0-acp [Hexadecanoyl-[acyl-carrier-protein]] [chloroplast] -> holo-[acyl-carrier-protein] [chloroplast] + [GP1005] LPA(16:0/0:0) [chloroplastMembrane]. glycerol 3-phosphate acyltransferase (EC 2.3.1.15), no gene assigned. PMID 16774646.
- sn-Glycerol 3-phosphate [chloroplast] + [FA0706] 18:1(9Z)-acp [Oleoyl-(acyl-carrier-protein)] [chloroplast] -> holo-[acyl-carrier-protein] [chloroplast] + [GP1005] LPA(18:1(9Z)/0:0), prokaryotic [chloroplastMembrane]. glycerol 3-phosphate acyltransferase (EC 2.3.1.15), no gene assigned. PMID 16774646.